EMBL GEMs Rhodopseudomonas palustris BisB18: genome-scale metabolic model of Rhodopseudomonas palustris BisB18
Built automatically with CarveMe from the RefSeq genome (Machado et al. 2018, PMID 30192979).

The model has 1806 reactions, 1279 metabolites and 933 genes. Metabolites by compartment: cytosol 877, periplasm 222, extracellular space 180.
The model file names no subsystems; reactions are grouped by the subsystem or pathway that their identifiers have in BiGG, VMH, KEGG or MetaCyc, so a group may be only a fragment of its pathway.

Subsystems (reactions, genes):
- Exchange and demand reactions: 181, 0
- Transport, Inner Membrane: 142, 80
- Cofactor and Prosthetic Group Biosynthesis: 134, 115
- Cell Envelope Biosynthesis: 127, 58
- Glycerophospholipid metabolism: 121, 16
- Alternate Carbon Metabolism: 100, 99
- Nucleotide Salvage Pathway: 93, 44
- Transport, Outer Membrane Porin: 92, 3
- Transport: 71, 70
- Membrane Lipid Metabolism: 59, 39
- Transport, extracellular: 33, 19
- Inorganic Ion Transport and Metabolism: 33, 41
- Murein Recycling: 31, 28
- Arginine and proline metabolism: 31, 26
- Lipopolysaccharide Biosynthesis / Recycling: 29, 19
- Oxidative Phosphorylation: 28, 32
- Purine and Pyrimidine Biosynthesis: 24, 24
- Reactions with no subsystem: 24, 14
- Tyrosine, Tryptophan, and Phenylalanine Metabolism: 22, 25
- Transport, Outer Membrane: 21, 4
- Glycolysis / Gluconeogenesis: 20, 28
- Valine, leucine, and isoleucine metabolism: 18, 22
- Methionine Metabolism: 15, 20
- Folate Metabolism: 15, 11
- Pyruvate metabolism: 14, 29
- PHAs Metabolism: 14, 2
- Cysteine Metabolism: 13, 26
- Threonine and Lysine Metabolism: 13, 20
- Pentose phosphate pathway: 12, 10
- Histidine metabolism: 11, 13
- Murein Biosynthesis: 11, 8
- Glycine and Serine Metabolism: 10, 12
- Citric Acid Cycle: 9, 11
- Carbohydrates and related molecules: 9, 5
- Amino acids and related molecules: 9, 8
- 4 hydroxyphenylacetate catabolism: 8, 5
- Amino Acid Metabolism: 8, 6
- Anaplerotic Reactions: 7, 8
- Tyrosine metabolism: 6, 5
- Aromatic Compounds Degradation, B Ketoadipate pathway: 6, 4
- Aromatic Compound degradation: 6, 4
- Alanine and Aspartate Metabolism: 6, 10
- Lysine metabolism: 6, 7
- Central Metabolism: 6, 9
- Nitrogen metabolism: 6, 13
- Lipids: 5, 3
- Methylglyoxal Metabolism: 5, 6
- Energy Metabolism: 5, 6
- Valine, leucine and isoleucine degradation: 5, 3
- Fatty acid activation: 5, 5
- Vitamins and Cofactor Biosynthesis: 4, 4
- Nucleotide Metabolism: 4, 4
- Redox Metabolism: 4, 3
- Membrane Metabolism: 4, 2
- 1 2 Propanediol Catabolism: 3, 3
- Fatty Acid Degradation: 3, 5
- Propanoate metabolism: 3, 5
- TCA cycle: 3, 3
- Sulfur metabolism: 3, 1
- Other Amino Acid Metabolism: 3, 6
- Pyrimidine metabolism: 3, 2
- Pyrimidine catabolism: 3, 1
- Polyprenyl Metabolism: 3, 2
- Fructose and mannose metabolism: 3, 3
- Phosphate and sulfur: 3, 1
- Glutamate metabolism: 3, 5
- Glycine, serine, alanine, and threonine metabolism: 3, 3
- Nucleotides: 2, 3
- Tryptophan metabolism: 2, 1
- Glycine, serine and threonine metabolism: 2, 2
- Butanoate metabolism: 2, 2
- Secondary transporters: 2, 1
- Folate biosynthesis: 2, 0
- Riboflavin metabolism: 2, 1
- Fatty Acid Metabolism: 2, 0
- Putative Transporters: 2, 2
- Glyoxylate and dicarboxylate metabolism: 2, 6
- Glyoxylate Metabolism: 2, 2
- Calvin cycle/Pentose phosphate pathway: 2, 1
- Glutathione metabolism: 2, 2
- Mannitol Metabolism: 2, 0
- Biomass and maintenance functions: 2, 2
- Respiration: 2, 2
- Pentose and glucuronate interconversions: 2, 1
- Xylan Metabolism: 2, 1
- Benzoate degradation: 1, 3
- Urea cycle and metabolism of amino groups: 1, 1
- Aminosugars metabolism: 1, 0
- Coenzymes and prosthetic groups: 1, 1
- Stickland Reaction: 1, 1
- Ubiquinone Biosynthesis: 1, 1
- Phenylalanine, tyrosine and tryptophan biosynthesis: 1, 0
- Urea cycle/amino group metabolism: 1, 1
- Alternate Carbon and Nitrogen source, Amines and Polyamines Metabolism: 1, 1
- Phenylacetyl-CoA pathway: 1, 3
- Methane metabolism: 1, 8
- Wood Ljungadhl Pathway: 1, 1
- Membrane bioenergetics: 1, 0
- Glycolysis: 1, 0
- One carbon pool by folate: 1, 2
- Glycerolipid metabolism: 1, 2
- Terpenoid backbone biosynthesis: 1, 1
- Channel-type facilitator: 1, 5
- Starch and sucrose metabolism: 1, 1
- Inositol phosphate metabolism: 1, 0
- Inositol Metabolism: 1, 1
- NAD Metabolism: 1, 1
- Other: 1, 0
- Phenylalanine metabolism: 1, 5
- Nucleotides and nucleic acids: 1, 3
- Vitamin B6 metabolism: 1, 1
- Pyridoxine Metabolism: 1, 1
- Carbon fixation: 1, 2
- Alanine, aspartate and glutamate metabolism: 1, 2
- Oxidoreduction of electron transfer metabolites: 1, 1
- SUCC transport: 1, 1
- SUC transport: 1, 0
- Cofactor and Prosthetic Group Metabolism: 1, 3
- UREA CYCLE: 1, 7
- Transport, ABC system: 1, 5
- Aromatic Compounds Degradation, Toluene Pathway: 1, 0

Biomass reaction Biomass reaction: 0.000215957 10-Formyltetrahydrofolate + 0.497466 L-Alanine + 0.000215957 S-Adenosyl-L-methionine + 0.286451 L-Arginine + 0.233442 L-Asparagine + 0.233442 L-Aspartate + 52.4155 ATP + 0.00504062 Calcium + 0.00504062 Chloride + 0.000557809 Coenzyme A + 9.68419e-05 Co2+ + 0.129292 CTP + 0.000686609 Cu2+ + 0.0886878 L-Cysteine + 0.0253397 DATP + 0.0261638 DCTP + 0.0261638 DGTP + 0.0253397 DTTP + 0.000215957 Flavin adenine dinucleotide oxidized + 0.00650293 Fe2+ + 0.00756142 Fe3+ + 0.254849 L-Glutamine + 0.254849 L-Glutamate + 0.59329 Glycine + 0.208303 GTP + 47.0666 H2O + 0.0917461 L-Histidine + 0.281354 L-Isoleucine + 0.189029 Potassium + 0.436303 L-Leucine + 0.332324 L-Lysine + 0.148832 L-Methionine + 0.00840103 Magnesium + 0.000215957 5,10-Methylenetetrahydrofolate + 0.000669178 Mn2+ + 9.68419e-05 Menaquinol 8 + 0.00177318 Nicotinamide adenine dinucleotide + 0.000432883 Nicotinamide adenine dinucleotide phosphate + 0.179414 L-Phenylalanine + 0.214074 L-Proline + 0.000215957 Pyridoxal 5'-phosphate + 0.000215957 Riboflavin + 0.208977 L-Serine + 0.004201 Sulfate + 0.000215957 5,6,7,8-Tetrahydrofolate + 0.000215957 Thiamine diphosphate + 0.245675 L-Threonine + 0.0550478 L-Tryptophan + 0.133541 L-Tyrosine + 0.0968419 Undecaprenyl-diphospho-N-acetylmuramoyl-(N-acetylglucosamine)-L-ala-D-glu-meso-2,6-diaminopimeloyl-D-ala-D-ala + 0.139553 UTP + 0.409798 L-Valine + 0.000330231 Zinc => 52.2462 ADP + 52.2462 H+ + 52.242 Phosphate + 0.749462 Diphosphate